Brevundimonas-naejangsanensis (paromita98/RECONSTRUCTION-OF-GENOME-SCALE-METABOLIC-MODEL): acetylene degradation
Organism: Brevundimonas naejangsanensis
21 reactions and 1 gene.

1. ATP:acetate phosphotransferase, EC 2.7.2.15, 2.7.2.1
   ATP + Acetate <-> ADP + Acetylphosphate  (cytosol)
   Genes: NZ_CP032707_1_1821008_1819830
   KEGG R00315; MetaNetX MNXR95269

2. acetyl-CoA:phosphate acetyltransferase, EC 2.3.1.8
   Phosphate + Acetyl-CoA <-> CoA + Acetylphosphate  (cytosol)
   KEGG R00230; MetaNetX MNXR103319

3. Ethanol:NAD+ oxidoreductase, EC 1.1.1.1
   NAD + Ethanol <-> H+ + NADH + Acetaldehyde  (cytosol)
   KEGG R00754; MetaNetX MNXR95725

4. acetaldehyde:NAD+ oxidoreductase (CoA-acetylating), EC 1.2.1.10
   NAD + CoA + Acetaldehyde <-> H+ + NADH + Acetyl-CoA  (cytosol)
   KEGG R00228; MetaNetX MNXR95210

5. Glycerol:NAD+ oxidoreductase, EC 1.1.1.1
   NAD + Glycerol <-> H+ + NADH + D-Glyceraldehyde  (cytosol)
   KEGG R01036; MetaNetX MNXR95709

6. butanal:NAD+ oxidoreductase (CoA-acylating), EC 1.2.1.10
   NAD + CoA + Butanal <-> H+ + NADH + Butyryl-CoA  (cytosol)
   KEGG R01172; MetaNetX MNXR96320

7. Retinol:NAD+ oxidoreductase, EC 1.1.1.1
   NAD + Retinol <-> H+ + NADH + Retinal  (cytosol)
   KEGG R02124; MetaNetX MNXR103439

8. Propane-1,3-diol:NAD+ 1-oxidoreductase, EC 1.1.1.1
   H+ + NADH + Propanal <-> NAD + Optal  (cytosol)
   KEGG R02377; MetaNetX MNXR95727

9. Phenylethylalcohol:NAD+ oxidoreductase, EC 1.1.1.1
   NAD + 2-phenylethanol <-> H+ + NADH + alpha-Tolualdehyde  (cytosol)
   KEGG R02611; MetaNetX MNXR95722

10. 4-Hydroxyphenylethanol:NAD+ oxidoreductase, EC 1.1.1.1
   NAD + Tyrosol <-> H+ + NADH + 4-Hydroxyphenylacetaldehyde  (cytosol)
   KEGG R04304; MetaNetX MNXR108795

11. rxn03282, EC 1.1.1.1
   NAD + 5beta-Cholestane-3alpha,7alpha,26-triol <-> H+ + NADH + 3alpha,7alpha-Dihydroxy-5beta-cholestan-26-al  (cytosol)
   KEGG R04805; MetaNetX MNXR109129

12. 3,4-Dihydroxyphenylethyleneglycol:NAD+ oxidoreductase, EC 1.1.1.1
   NAD + 3,4-Dihydroxyphenylethyleneglycol <-> H+ + NADH + 3,4-Dihydroxymandelaldehyde  (cytosol)
   KEGG R04880; MetaNetX MNXR94833

13. 3-Methylbutanol:NAD(P) oxidoreductase, EC 1.1.1.1
   NAD + Isoamyl alcohol <-> H+ + NADH + 3-Methylbutanal  (cytosol)
   MetaNetX MNXR95720

14. 1-hydroxymethylnaphthalene:NAD+ oxidoreductase, EC 1.1.1.1
   NAD + 1-Naphthalenemethanol <-> H+ + NADH + 1-Naphthaldehyde  (cytosol)
   KEGG R06917; MetaNetX MNXR110642

15. (2-naphthyl)methanol:NAD+ oxidoreductase, EC 1.1.1.1
   NAD + (2-Naphthyl)methanol <-> H+ + NADH + 2-Naphthaldehyde  (cytosol)
   KEGG R06927; MetaNetX MNXR110652

16. Trichloroethanol:NAD+ oxidoreductase, EC 1.1.1.1
   H+ + NADH + Chloral hydrate -> H2O + NAD + Trichloroethanol  (cytosol)
   KEGG R07105; MetaNetX MNXR110813

17. alcophosphamide:NAD+ oxidoreductase, EC 1.1.1.1
   H+ + NADH + Aldophosphamide <-> NAD + Alcophosphamide  (cytosol)
   KEGG R08281; MetaNetX MNXR111836

18. 2-phenyl-1,3-propanediol monocarbamate:NAD+ oxidoreductase, EC 1.1.1.1
   NAD + 2-Phenyl-1,3-propanediol monocarbamate <-> H+ + NADH + 3-Carbamoyl-2-phenylpropionaldehyde  (cytosol)
   KEGG R08306; MetaNetX MNXR111858

19. 4-hydroxy-5-phenyltetrahydro-1,3-oxazin-2-one:NAD+ oxidoreductase, EC 1.1.1.1
   NAD + 4-Hydroxy-5-phenyltetrahydro-1,3-oxazin-2-one <-> H+ + NADH + 5-Phenyl-1,3-oxazinane-2,4-dione  (cytosol)
   KEGG R08310; MetaNetX MNXR111862

20. trans-3-Chloro-2-propene-1-ol:NAD+ oxidoreductase, EC 1.1.1.1
   NAD + trans-3-Chloro-2-propene-1-ol <-> H+ + NADH + 3-Chloroallyl aldehyde  (cytosol)
   KEGG R05233; MetaNetX MNXR109409

21. cis-3-Chloro-2-propene-1-ol:NAD+ oxidoreductase, EC 1.1.1.1
   NAD + cis-3-Chloro-2-propene-1-ol <-> H+ + NADH + cis-3-Chloroallyl aldehyde  (cytosol)
   KEGG R05234; MetaNetX MNXR109410